A KEGG organism pathway
Organism: Bordetella sp. J329 (Prokaryotes > Bacteria > Betaproteobacteria > Bordetella)
Genes are placed on KEGG's reference pathway by orthology. The organism may not use every step.

Reaction sequence 1 (genes listed for only part of it)
Step 1: Sulfate <=> Adenylyl sulfate. ATP + Sulfate <=> Diphosphate + Adenylyl sulfate (R00529, EC 2.7.7.4). Catalysed by sulfate adenylyltransferase subunit 1: CBF45_01855; sulfate adenylyltransferase subunit 2: CBF45_01850.
Step 2: Adenylyl sulfate => 3'-Phosphoadenylyl sulfate. Reaction R00509. No gene is listed for this step.
Step 3: 3'-Phosphoadenylyl sulfate => Sulfite. Thioredoxin + 3'-Phosphoadenylyl sulfate <=> Thioredoxin disulfide + Sulfite + Adenosine 3',5'-bisphosphate (R02021, EC 1.8.4.8). Catalysed by phosphoadenosine phosphosulfate reductase: CBF45_01845.
Step 4: Sulfite <=> Hydrogen sulfide. Hydrogen sulfide + 3 NADP+ + 3 H2O <=> Sulfite + 3 NADPH + 3 H+ (R00858, EC 1.8.1.2). Catalysed by sulfite reductase (NADPH) flavoprotein alpha-component: CBF45_16135; sulfite reductase (NADPH) hemoprotein beta-component: CBF45_09355.

Reaction sequence 2 (genes listed for only part of it)
Step 1: S,S-Dimethyl-beta-propiothetin => 3-(Methylthio)propanoate. Reaction R10333. No gene is listed for this step.
Step 2: 3-(Methylthio)propanoate => 3-(Methylthio)propanoyl-CoA. ATP + 3-(Methylthio)propanoate + CoA <=> AMP + Diphosphate + 3-(Methylthio)propanoyl-CoA (R10820, EC 6.2.1.44). Catalysed by 3-(methylthio)propionyl---CoA ligase: CBF45_08175, CBF45_11870.
Step 3: 3-(Methylthio)propanoyl-CoA => 3-(Methylthio)acryloyl-CoA. 3-(Methylthio)propanoyl-CoA + Acceptor <=> 3-(Methylthio)acryloyl-CoA + Reduced acceptor (R11130, EC 1.3.99.41). Catalysed by 3-(methylsulfanyl)propanoyl-CoA dehydrogenase: CBF45_11865.
Step 4: 3-(Methylthio)acryloyl-CoA => Methanethiol + Acetaldehyde. 3-(Methylthio)acryloyl-CoA + 2 H2O <=> Acetaldehyde + Methanethiol + CoA + CO2 (R10936, EC 4.2.1.155). Catalysed by (methylthio)acryloyl-CoA hydratase: CBF45_03330, CBF45_06585.

Further reactions
* L-Serine => O-Acetyl-L-serine. L-Serine + Acetyl-CoA <=> O-Acetyl-L-serine + CoA (R00586, EC 2.3.1.30). Catalysed by serine O-acetyltransferase: CBF45_08355.
* Hydrogen sulfide => Polysulfide. n Hydrogen sulfide + n Quinone <=> Polysulfide + n Hydroquinone (R10152, EC 1.8.5.4). Catalysed by sulfide:quinone oxidoreductase: CBF45_07725, CBF45_09455.
* Thiosulfate => Sulfite. Thiosulfate + Cyanide ion <=> Sulfite + Thiocyanate (R01931, EC 2.8.1.1). Catalysed by thiosulfate/3-mercaptopyruvate sulfurtransferase: CBF45_08810, CBF45_11500, CBF45_15355.
* L-Homoserine => O-Succinyl-L-homoserine. Succinyl-CoA + L-Homoserine <=> CoA + O-Succinyl-L-homoserine (R01777, EC 2.3.1.46). Catalysed by homoserine O-acetyltransferase/O-succinyltransferase: CBF45_15110.
* Alkanesulfonate => Sulfite. Alkanesulfonate + Reduced FMN + Oxygen <=> Aldehyde + FMN + Sulfite + H2O (R07210, EC 1.14.14.5). Catalysed by FMN reductase: CBF45_15880; alkanesulfonate monooxygenase: CBF45_03005.
* Methanesulfonic acid => Sulfite. Methanesulfonic acid + Reduced FMN + Oxygen <=> FMN + Sulfite + H2O + Formaldehyde (R10206, EC 1.14.14.34, 1.14.14.5). Catalysed by FMN reductase: CBF45_15880; alkanesulfonate monooxygenase: CBF45_03005.

Other genes on the map
* CBF45_08305: thiosulfate transporter subunit [K02048]
* CBF45_01825: sulfate transporter subunit [K23163]
* CBF45_01830: sulfate ABC transporter permease subunit CysT [K02046]
* CBF45_08300: sulfate ABC transporter permease subunit CysT [K02046]
* CBF45_01835: sulfate ABC transporter permease subunit CysW [K02047]
* CBF45_08295: sulfate ABC transporter permease subunit CysW [K02047]
* CBF45_01840: sulfate ABC transporter ATP-binding protein [K02045; EC 7.3.2.3]
* CBF45_10340: taurine ABC transporter substrate-binding protein [K15551]
* CBF45_10330: taurine ABC transporter permease [K15552]
* CBF45_10335: hypothetical protein [K10831; EC 7.6.2.7]
* CBF45_11705: hypothetical protein [K15553]
* ssuC (CBF45_11710): alkanesulfonate transporter permease subunit [K15554]
* ssuB (CBF45_11715): aliphatic sulfonate ABC transporter ATP-binding protein [K15555; EC 7.6.2.14]

This pathway is Sulfur metabolism - Bordetella sp. J329.
KEGG pathway boj00920
Class: Metabolism > Energy metabolism
